1382922.3 (emmamglass/PATHGENN): Pyruvate metabolism
Organism: Helicobacter pylori oki128
6 reactions and 7 genes.
The model file names no subsystems; reactions are grouped by the subsystem or pathway that their identifiers have in BiGG, VMH, KEGG or MetaCyc, so a group may be only a fragment of its pathway.
The model names genes by KEGG entries, such as jpo:G7058_10880. These are probably homologs, not this organism's own genes.

1. Acylphosphatase (rxn34196_c), EC 3.6.1.7
   Acetylphosphate + H2O → Acetate + Phosphate + H+  (cytosol)
   Genes: jpo:G7058_10880

2. ATP:acetate adenylyltransferase (rxn32413_c), EC 6.2.1.1
   ATP + Acetate → Acetyl adenylate + PPi  (cytosol)
   Genes: lok:Loa_02491 or hpyd:HPOKI128_02110

3. Acetyl Adenylate:Coa Acetyltransferase (rxn33484_c), EC 6.2.1.1
   CoA + Acetyl adenylate ⇌ AMP + Acetyl-CoA + H+  (cytosol)
   Genes: lok:Loa_02491 or hpyd:HPOKI128_02110

4. ATP:pyruvate, water phosphotransferase (rxn33266_c), EC 2.7.9.2
   H2O + ATP + Pyruvate → Phosphate + AMP + Phosphoenolpyruvate + 3 H+  (cytosol)
   Genes: hpyd:HPOKI128_00680

5. (S)-Malate:(acceptor) oxidoreductase (rxn00935_c), EC 1.1.5.4
   FAD + L-Malate ⇌ FADH2 + Oxaloacetate  (cytosol)
   Genes: hpyd:HPOKI128_00510

6. Glyoxalase Ii (rxn33079_c), EC 3.1.2.6
   (R)-S-Lactoylglutathione + H2O ⇌ GSH + D-Lactate + H+  (cytosol)
   Genes: hps:HPSH_02745 or crs:FQB35_10115